One subsystem of AGORA2 Acinetobacter junii NIPH 182, a genome-scale metabolic model of Acinetobacter junii NIPH 182, version 2.01: 16 reactions and 15 genes.

1. Deoxyribokinase, EC 2.7.1.15
   ATP + 2-deoxy-D-ribose → 2-deoxy-D-ribose 5-phosphate(2-) + ADP + H+  (cytosol)
   Genes: F949_RS09115

2. 2-Deoxy-D-Ribose 1-Phosphate 1, 5-Phosphomutase Ec:5.4.2.7
   2-Deoxy-D-ribose 1-phosphate ⇌ 2-deoxy-D-ribose 5-phosphate(2-)  (cytosol)
   Genes: F949_RS07135

3. Sedoheptulose 1,7-bisphosphate D-glyceraldehyde-3-phosphate-lyase, EC 4.1.2.13
   Sedoheptulose 1,7-bisphosphate ⇌ Dihydroxyacetone phosphate + D-Erythrose 4-phosphate  (cytosol)
   Genes: F949_RS08790

4. Transaldolase, EC 2.2.1.2
   Glyceraldehyde 3-phosphate + Sedoheptulose 7-phosphate ⇌ D-Erythrose 4-phosphate + D-Fructose 6-phosphate  (cytosol)
   Genes: 1217665.3.2155_41.peg

5. Transketolase, EC 2.2.1.1
   D-Erythrose 4-phosphate + D-xylulose 5-phosphate(2-) ⇌ D-Fructose 6-phosphate + Glyceraldehyde 3-phosphate  (cytosol)
   Genes: 1217665.3.2028_42.peg

6. D-xylulose-5-phosphate:thiamin diphosphate glycolaldehydetransferase
   H+ + Thiamine diphosphate + D-xylulose 5-phosphate(2-) ⇌ alpha,beta-Dihydroxyethyl-ThDP + Glyceraldehyde 3-phosphate  (cytosol)
   Genes: WP_004951730.1

7. Transketolase, EC 2.2.1.1
   alpha-D-Ribose 5-phosphate + D-xylulose 5-phosphate(2-) ⇌ Glyceraldehyde 3-phosphate + Sedoheptulose 7-phosphate  (cytosol)
   Genes: 1217665.3.2028_42.peg

8. Glucose dehydrogenase (ubiquinone-8 as acceptor), periplasmatic
   D-glucose [periplasm] + H2O [periplasm] + Ubiquinone-8 [cytosol] → D-gluconate [periplasm] + H+ [periplasm] + Ubiquinol-8 [cytosol]

9. beta-D-Glucose:quinone 1-oxoreductase (menaquinone)
   beta D-glucose + Menaquinone 8 ⇌ Gluconolactone + Menaquinol 8  (cytosol)
   Genes: 1217665.3.255_17.peg

10. beta-D-Glucose:quinone 1-oxoreductase (ubiquinone), irreversible
   beta D-glucose + Ubiquinone-8 → Gluconolactone + Ubiquinol-8  (cytosol)
   Genes: 1217665.3.255_17.peg

11. Phosphopentomutase, EC 5.4.2.-, 5.4.2.2, 5.4.2.7
   alpha-D-Ribose 1-phosphate ⇌ alpha-D-Ribose 5-phosphate  (cytosol)
   Genes: F949_RS07135

12. Phosphoribosylpyrophosphate Synthetase, EC 2.7.6.1
   ATP + alpha-D-Ribose 5-phosphate ⇌ AMP + H+ + 5-Phospho-alpha-D-ribose 1-diphosphate  (cytosol)
   Genes: F949_RS04725 or H2677_RS03950 or F949_RS05365

13. Ribose-5-Phosphate Isomerase, EC 5.3.1.6
   alpha-D-Ribose 5-phosphate ⇌ D-ribulose 5-phosphate(2-)  (cytosol)
   Genes: 1217665.3.1777_39.peg

14. Ribulose 5-Phosphate 3-Epimerase, EC 5.1.3.1
   D-ribulose 5-phosphate(2-) ⇌ D-xylulose 5-phosphate(2-)  (cytosol)
   Genes: F949_RS04630 or WP_004952348.1

15. Ribokinase, EC 2.7.1.15
   ATP + D-ribose → ADP + H+ + alpha-D-Ribose 5-phosphate  (cytosol)
   Genes: F949_RS09115

16. D-Ribulokinase, EC 2.7.1.47
   ATP + D-ribulose → ADP + H+ + D-ribulose 5-phosphate(2-)  (cytosol)
   Genes: WP_004955011.1 or F949_RS11060

Genes: F949_RS09115, F949_RS08790, 1217665.3.255_17.peg, F949_RS07135, F949_RS04725, H2677_RS03950, F949_RS05365, WP_004955011.1, F949_RS11060, F949_RS04630, WP_004952348.1, 1217665.3.1777_39.peg, 1217665.3.2155_41.peg, WP_004951730.1, 1217665.3.2028_42.peg

Subsystem: Pentose phosphate pathway